De Novo Triacylglycerol Biosynthesis TG(i-21:0/13:0/i-16:0) (SMP0107602, PW108643)

Organism: Rattus norvegicus
Category: Metabolic

Reactions
1. NADH + Dihydroxyacetone phosphate + Hydrogen Ion => NAD + Glycerol 3-phosphate; catalysed by Glycerol-3-phosphate dehydrogenase [NAD(+)], cytoplasmic (Gpd1l)
2. Isoheneicosanoyl-CoA + Glycerol 3-phosphate => Coenzyme A + LPA(i-21:0/0:0); catalysed by Glycerol-3-phosphate acyltransferase 2, mitochondrial (Gpat2)
3. Transport: LPA(i-21:0/0:0) [Mitochondrial Outer Membrane] => LPA(i-21:0/0:0) [Endoplasmic Reticulum Membrane]
4. LPA(i-21:0/0:0) + Tridecanoyl-CoA => Coenzyme A + PA(i-21:0/13:0); catalysed by 1-acylglycerol-3-phosphate O-acyltransferase 1
5. Water + PA(i-21:0/13:0) => DG(i-21:0/13:0/0:0) + Phosphate; catalysed by Lipin 2
6. DG(i-21:0/13:0/0:0) + Isohexadecanoyl-CoA => Coenzyme A + TG(i-21:0/13:0/i-16:0); catalysed by Diacylglycerol O-acyltransferase (Dgat1)

Linked pathways
Glycolysis via Dihydroxyacetone phosphate

Proteins
Glycerol-3-phosphate dehydrogenase [NAD(+)] (Gpd1l, D3ZAP9); Glycerol-3-phosphate acyltransferase 2, mitochondrial (Gpat2, D3ZI76); 1-acylglycerol-3-phosphate O-acyltransferase 1; Lipin 2; Diacylglycerol O-acyltransferase 1 (Dgat1, Q9ERM3)

Metabolites
Coenzyme A; DG(i-21:0/13:0/0:0); Dihydroxyacetone phosphate; Glycerol 3-phosphate; Hydrogen Ion; Isoheneicosanoyl-CoA; Isohexadecanoyl-CoA; LPA(i-21:0/0:0); NAD; NADH; PA(i-21:0/13:0); Phosphate; TG(i-21:0/13:0/i-16:0); Tridecanoyl-CoA; Water

Description
A triglyceride (TG, triacylglycerol, TAG, or triacylglyceride) is an ester derived from glycerol and three fatty acids. Triglycerides are the main constituents of body fat in humans and other animals, as well as vegetable fat. They are also present in the blood to enable the bidirectional transference of adipose fat and blood glucose from the liver, and are a major component of human skin oils (Wikipedia). De novo biosynthesis of triglycerides is also known as the phosphatidic acid pathway, and it is mainly associated with the liver and adipose tissue. All membrane-localized enzymes are coloured dark green in the image. First, dihydroxyacetone phosphate (or glycerone phosphate) from glycolysis is used by the cytosolic enzyme glycerol-3-phosphate dehydrogenase [NAD(+)] to synthesize sn-glycerol 3-phosphate. Second, the mitochondrial outer membrane enzyme glycerol-3-phosphate acyltransferase esterifies an acyl-group to the sn-1 position of sn-glycerol 3-phosphate to form 1-acyl-sn-glycerol 3-phosphate (lysophosphatidic acid or LPA). The next three steps are localized to the endoplasmic reticulum membrane. The enzyme 1-acyl-sn-glycerol-3-phosphate acyltransferase converts LPA into phosphatidic acid (1,2-diacyl-sn-glycerol 3-phosphate) by esterifying an acyl-group to the sn-2 position of the glycerol backbone. Next, magnesium-dependent phosphatidate phosphatase catalyzes the conversion of phosphatidic acid into diacylglycerol. Last, the enzyme diacylglycerol O-acyltransferase synthesizes triacylglycerol from diacylglycerol and a fatty acyl-CoA.